Arginine and proline metabolism in Homo sapiens
Subsystem of blankName (saracardoso/Metabolic_Models), a genome-scale metabolic model of Homo sapiens. It holds 65 reactions and 53 genes.

1. MAR03809, EC 2.1.3.3
   citrulline + H+ + Pi → carbamoyl-phosphate + ornithine  (mitochondria)
   Genes: OTC
   Evidence: PMID 12788037, 893420 Closed in the default model.

2. MAR03807, EC 2.6.1.13
   AKG + ornithine ⇌ glutamate + L-glutamate 5-semialdehyde  (mitochondria)
   Genes: OAT
   Evidence: PMID 11465067, 3816496, 6819292

3. MAR03806, EC 1.5.1.12
   glutamate + 2 H+ + NADH ⇌ H2O + L-glutamate 5-semialdehyde + NAD+  (mitochondria)
   Genes: ALDH4A1
   Evidence: PMID 1286669, 2211729

4. MAR03895, EC 2.7.2.11
   ATP + glutamate → ADP + glutamyl-5-phosphate  (mitochondria)
   Genes: ALDH18A1
   Evidence: PMID 10736367, 8761662

5. MAR03897, EC 1.2.1.41
   glutamyl-5-phosphate + H+ + NADPH → L-glutamate 5-semialdehyde + NADP+ + Pi  (mitochondria)
   Genes: ALDH18A1
   Evidence: PMID 10736367, 8761662

6. MAR08416
   acetyl-CoA + glutamate → CoA + H+ + N-acetyl-L-glutamate  (mitochondria)
   Genes: NAGS Closed in the default model.

7. MAR03816, EC 3.5.3.1
   arginine + H2O → ornithine + urea  (cytosol)
   Genes: ARG2 or ARG1
   Evidence: PMID 12055339, 3583682, 743206, 9144563

8. MAR04212, EC 4.1.1.17
   H+ + ornithine → CO2 + putrescine  (cytosol)
   Genes: ODC1
   Evidence: PMID 10623504, 15670771, 6853503, 8608396

9. MAR04075, EC 2.5.1.16
   putrescine + S-adenosylmethioninamine → 5-methylthioadenosine + H+ + spermidine  (cytosol)
   Genes: SRM
   Evidence: PMID 2730590, 3109311

10. MAR05384, EC 2.4.2.28
   5-methylthioadenosine + Pi → adenine + methylthioribose-1p  (cytosol)
   Genes: MTAP
   Evidence: PMID 1903946, 415762, 5378381, 7732755

11. MAR04077, EC 2.5.1.16, 2.5.1.22
   S-adenosylmethioninamine + spermidine → 5-methylthioadenosine + H+ + spermine  (cytosol)
   Genes: SMS or SRM
   Evidence: PMID 2730590, 3109311

12. MAR06938, EC 2.3.1.57
   CoA + H+ + N1-acetylspermidine ⇌ acetyl-CoA + spermidine  (cytosol)
   Genes: SAT1 or SAT2
   Evidence: PMID 10978316

13. MAR06940
   CoA + H+ + N8-acetylspermidine ⇌ acetyl-CoA + spermidine  (cytosol)

14. MAR08603, EC 2.3.1.57
   acetyl-CoA + putrescine → CoA + H+ + N-acetylputrescine  (cytosol)
   Genes: SAT1 or SAT2

15. MAR08604, EC 1.4.3.4
   H2O + N-acetylputrescine + O2 → H+ + H2O2 + N4-acetylaminobutanal + NH3  (cytosol)
   Genes: AOC1 or MAOB or AOC3 or AOC2 or MAOA

16. MAR08605, EC 1.2.1.3
   H2O + N4-acetylaminobutanal + NAD+ → 4-acetamidobutanoate + 2 H+ + NADH  (cytosol)
   Genes: ALDH3A2 or ALDH2 or ALDH1B1 or ALDH9A1 or ALDH7A1

17. MAR06965, EC 2.5.1.46
   dehydrospermidine + H+ + NADH ⇌ NAD+ + spermidine  (cytosol)
   Genes: DHPS
   Evidence: PMID 9188485, 9188485, 9188485, 9188485

18. MAR08606, EC 1.4.3.22
   H2O + O2 + putrescine → 4-aminobutanal + H+ + H2O2 + NH3  (cytosol)
   Genes: AOC1 or AOC2 Closed in the default model.

19. MAR08425, EC 3.5.1.14
   H2O + N-acetylornithine ⇌ acetate + ornithine  (cytosol)
   Genes: ABHD14A-ACY1 or ACY1

20. MAR03832, EC 3.5.3.6
   arginine + H2O → citrulline + H+ + NH3  (cytosol) Closed in the default model.

21. MAR03956, EC 4.2.1.1
   CO2 + H2O → H+ + HCO3-  (mitochondria)
   Genes: CA5B or CA5A

22. MAR04073, EC 4.1.1.50
   H+ + SAM → CO2 + S-adenosylmethioninamine  (cytosol)
   Genes: AMD1
   Evidence: PMID 1764068

23. MAR04190, EC 1.14.13.39
   arginine + H+ + NADPH + O2 → H2O + N-(omega)-hydroxyarginine + NADP+  (cytosol)
   Genes: NOS2 or NOS1 or NOS3
   Evidence: PMID 11125020, 7515853 Closed in the default model.

24. MAR03993, EC 1.14.13.39
   2 N-(omega)-hydroxyarginine + NADPH + 2 O2 → 2 citrulline + H+ + 2 H2O + NADP+ + 2 NO  (cytosol)
   Genes: NOS2 or NOS1 or NOS3 Closed in the default model.

25. MAR04191, EC 4.1.1.19
   arginine + H+ → agmatine + CO2  (mitochondria)
   Genes: AZIN2
   Evidence: PMID 10800966, 14738999 Closed in the default model.

26. MAR04424, EC 3.5.3.11
   agmatine + H2O → putrescine + urea  (mitochondria)
   Genes: AGMAT
   Evidence: PMID 11804860, 14648699 Closed in the default model.

27. MAR04422, EC 4.1.1.17
   H+ + ornithine → CO2 + putrescine  (extracellular)
   Genes: ODC1
   Evidence: PMID 10623504, 15670771, 6853503, 8608396

28. MAR04423, EC 1.4.3.10, 1.4.3.6
   H2O + O2 + putrescine → 4-aminobutanal + H+ + H2O2 + NH3  (extracellular)
   Genes: AOC1 or AOC3 or AOC2
   Evidence: PMID 12072962, 15795708, 17006978, 6403048 Closed in the default model.

29. MAR04583, EC 2.1.1.2
   creatine + H+ + SAH ⇌ guanidinoacetate + SAM  (cytosol)
   Genes: GAMT
   Evidence: PMID 11165387, 12969151, 13192118, 15465786, 8547310

30. MAR06932, EC 1.4.3.6, 1.4.3.21, 1.4.3.22
   H2O + O2 + spermine → H+ + H2O2 + NH3 + spermine monoaldehyde  (extracellular)
   Genes: AOC1 or AOC3 or AOC2
   Evidence: PMID 7040832, 10047787 Closed in the default model.

31. MAR06935, EC 1.4.3.6, 1.4.3.21, 1.4.3.22
   H2O + O2 + spermine monoaldehyde → H+ + H2O2 + NH3 + spermine dialdehyde  (extracellular)
   Genes: AOC1 or AOC3 or AOC2
   Evidence: PMID 10047787, 7040832 Closed in the default model.

32. MAR06942, EC 1.4.3.6, 1.4.3.21, 1.4.3.22
   H2O + O2 + spermidine → H+ + H2O2 + NH3 + spermidine monoaldehyde 1  (extracellular)
   Genes: AOC1 or AOC3 or AOC2
   Evidence: PMID 10047787, 7040832 Closed in the default model.

33. MAR06948, EC 1.4.3.6, 1.4.3.21, 1.4.3.22
   H2O + O2 + spermidine monoaldehyde 1 → H+ + H2O2 + NH3 + spermidine dialdehyde  (extracellular)
   Genes: AOC1 or AOC3 or AOC2
   Evidence: PMID 7040832, 10047787 Closed in the default model.

34. MAR06945, EC 1.4.3.6, 1.4.3.21, 1.4.3.22
   H2O + O2 + spermidine → H+ + H2O2 + NH3 + spermidine monoaldehyde 2  (extracellular)
   Genes: AOC1 or AOC3 or AOC2
   Evidence: PMID 7040832, 10047787 Closed in the default model.

35. MAR06951, EC 1.4.3.6, 1.4.3.21, 1.4.3.22
   H2O + O2 + spermidine monoaldehyde 2 → H+ + H2O2 + NH3 + spermidine dialdehyde  (extracellular)
   Genes: AOC1 or AOC3 or AOC2
   Evidence: PMID 10047787, 7040832 Closed in the default model.

36. MAR06966, EC 2.5.1.46
   1,3-diaminopropane + 1-pyrroline ⇌ dehydrospermidine  (cytosol)
   Genes: DHPS
   Evidence: PMID 9188485, 9188485, 9188485, 9188485

37. MAR08426, EC 3.5.3.1
   arginine + H2O → ornithine + urea  (mitochondria)
   Genes: ARG2 or ARG1

38. MAR08427, EC 2.7.3.2
   ADP + creatine-phosphate + H+ → ATP + creatine  (mitochondria)
   Genes: CKM or CKMT2 or CKB or CKMT1A or CKMT1B Closed in the default model.

39. MAR08431
   creatine-phosphate → creatinine + Pi  (cytosol)

40. MAR08432, EC 1.5.8.3
   FAD + sarcosine + THF → 5,10-methylene-THF + FADH2 + glycine  (mitochondria)
   Genes: SARDH Closed in the default model.

41. 2, 3-Diketo-5-Methylthio-1-Phosphopentane Degradation Reaction
   2,3-diketo-5-methylthiopentyl-1-phosphate + H2O + O2 → 4-methylthio-2-oxobutanoic acid + formate + 2 H+ + Pi  (cytosol)
   Evidence: PMID 2543672 Closed in the default model.

42. MAR08607
   4-methylthio-2-oxobutanoic acid + glutamine + 2 H+ → glutamate + methionine  (cytosol) Closed in the default model.

43. L-Arginine, NADPH:Oxygen Oxidoreductase (Nitric-Oxide-Forming), EC 1.14.13.39
   arginine + 2 NADPH + 2 O2 → citrulline + 2 H2O + 2 NADP+ + NO  (cytosol)
   Genes: NOS2 or NOS1 or NOS3
   Evidence: PMID 11125020, 7515853

44. MAR03819, EC 1.5.1.12
   1-pyrroline-5-carboxylate + H+ + H2O → L-glutamate 5-semialdehyde  (cytosol)
   Genes: ALDH4A1 Closed in the default model.

45. MAR03820, EC 1.5.1.12
   1-pyrroline-5-carboxylate + H+ + H2O → L-glutamate 5-semialdehyde  (mitochondria)
   Genes: ALDH4A1
   Evidence: PMID 1286669, 2211729, 8621661 Closed in the default model.

46. MAR03833, EC 1.5.1.2
   1-pyrroline-5-carboxylate + 2 H+ + NADPH → NADP+ + proline  (cytosol)
   Genes: PYCR3 or PYCR2 or PYCR1 or LEFTY1
   Evidence: PMID 12514185, 2722838, 3768405, 6250440 Closed in the default model.

47. MAR04776, EC 1.14.11.2
   AKG + O2 + proline → CO2 + succinate + trans-4-hydroxy-L-proline  (cytosol)
   Genes: P4HA2 or P4HA1 or P4HA3

48. MAR04778, EC 1.5.1.2
   NAD+ + trans-4-hydroxy-L-proline → 2 H+ + L-1-pyrroline-3-hydroxy-5-carboxylate + NADH  (cytosol)
   Genes: PYCR3 or PYCR2 or PYCR1 or LEFTY1
   Evidence: PMID 12514185, 3768405, 6250440, 675382 Closed in the default model.

49. MAR04780, EC 1.5.1.2
   NADP+ + trans-4-hydroxy-L-proline → 2 H+ + L-1-pyrroline-3-hydroxy-5-carboxylate + NADPH  (cytosol)
   Genes: PYCR3 or PYCR2 or PYCR1 or LEFTY1
   Evidence: PMID 12514185, 3768405, 6250440, 675382 Closed in the default model.

50. MAR08610, EC 1.5.99.8
   FAD + proline → 1-pyrroline-5-carboxylate + FADH2 + H+  (cytosol)
   Genes: PRODH2 Closed in the default model.

51. MAR03835, EC 1.5.1.2
   1-pyrroline-5-carboxylate + 2 H+ + NADH → NAD+ + proline  (cytosol)
   Genes: PYCR3 or PYCR2 or PYCR1 or LEFTY1
   Evidence: PMID 12376638, 12514185, 16730026, 3768405, 6250440, 9003320 Closed in the default model.

52. MAR03837, EC 1.5.1.2
   1-pyrroline-5-carboxylate + 2 H+ + NADH → NAD+ + proline  (mitochondria)
   Genes: PYCR3 or PYCR2 or PYCR1 or LEFTY1 Closed in the default model.

53. MAR04777, EC 1.14.11.2
   AKG + O2 + proline → CO2 + succinate + trans-4-hydroxy-L-proline  (mitochondria)
   Genes: P4HA2 or P4HA1 or P4HA3 Closed in the default model.

54. MAR04779, EC 1.5.1.2
   NAD+ + trans-4-hydroxy-L-proline → 2 H+ + L-1-pyrroline-3-hydroxy-5-carboxylate + NADH  (mitochondria)
   Genes: PYCR3 or PYCR2 or PYCR1 or LEFTY1
   Evidence: PMID 12514185, 3768405, 6250440, 675382 Closed in the default model.

55. MAR04784, EC 1.5.1.12
   2 H2O + L-1-pyrroline-3-hydroxy-5-carboxylate + NAD+ → H+ + L-erythro-4-hydroxyglutamate + NADH  (mitochondria)
   Genes: ALDH4A1
   Evidence: PMID 1286669, 15535970, 2211729 Closed in the default model.

56. MAR04786, EC 2.6.1.1, 2.6.1.23
   AKG + L-erythro-4-hydroxyglutamate → 4-hydroxy-2-oxoglutarate + glutamate  (mitochondria)
   Genes: GOT1 or GOT2 Closed in the default model.

57. MAR04787, EC 4.1.3.16
   4-hydroxy-2-oxoglutarate → glyoxalate + pyruvate  (mitochondria)
   Genes: HOGA1 Closed in the default model.

58. MAR08097, EC 1.5.1.12
   2 H+ + L-erythro-4-hydroxyglutamate + NADH → H2O + L-4-hydroxyglutamate semialdehyde + NAD+  (mitochondria)
   Genes: ALDH4A1 Closed in the default model.

59. MAR08098, EC 2.6.1.21
   L-erythro-4-hydroxyglutamate + OAA → 4-hydroxy-2-oxoglutarate + aspartate  (mitochondria)
   Genes: GOT2 Closed in the default model.

60. MAR04785, EC 1.5.1.12
   2 H2O + L-1-pyrroline-3-hydroxy-5-carboxylate + NADP+ → H+ + L-erythro-4-hydroxyglutamate + NADPH  (mitochondria)
   Genes: ALDH4A1
   Evidence: PMID 1286669, 2211729 Closed in the default model.

61. MAR08096, EC 1.5.1.12
   H+ + H2O + L-1-pyrroline-3-hydroxy-5-carboxylate → L-4-hydroxyglutamate semialdehyde  (mitochondria)
   Genes: ALDH4A1 Closed in the default model.

62. MAR04781, EC 1.5.1.2
   NADP+ + trans-4-hydroxy-L-proline → 2 H+ + L-1-pyrroline-3-hydroxy-5-carboxylate + NADPH  (mitochondria)
   Genes: PYCR3 or PYCR2 or PYCR1 or LEFTY1
   Evidence: PMID 12514185, 3768405, 6250440, 675382 Closed in the default model.

63. MAR08611, EC 1.5.99.8
   FAD + proline → 1-pyrroline-5-carboxylate + FADH2 + H+  (mitochondria)
   Genes: PRODH or PRODH2 Closed in the default model.

64. MAR03838, EC 1.5.99.8
   1-pyrroline-5-carboxylate + H+ + ubiquinol → proline + ubiquinone  (mitochondria)
   Genes: PRODH or PRODH2
   Evidence: PMID 18506409 Closed in the default model.

65. MAR08609, EC 1.5.1.2
   1-pyrroline-5-carboxylate + 2 H+ + NADPH → NADP+ + proline  (mitochondria)
   Genes: PYCR3 or PYCR2 or PYCR1 or LEFTY1 Closed in the default model.